Purine catabolism in Prevotella corporis DSM 18810 = JCM 8529
Subsystem of Prevotella_corporis_DSM_18810 (opencobra/cobratoolbox), a genome-scale metabolic model of Prevotella corporis DSM 18810 = JCM 8529. It holds 10 reactions and 10 genes.

- 5-amino-1-(5-phospho-D-ribosyl)imidazole-4-carboxylate + H+ => 5-amino-1-(5-phospho-D-ribosyl)imidazole + CO2 in the cytosol. 5aizc decarboxylase, encoded by (unknown gene and g.207237.CDS.806) or g.207237.CDS.806.
- H2O + IMP => Inosine + phosphate in the cytosol. 5-Nucleotidase (IMP) (EC 3.1.3.5, 3.1.3.99), encoded by g.207237.CDS.1868 or g.207237.CDS.1556 or g.207237.CDS.1417.
- Inosine + phosphate <=> Hypoxanthine + alpha-D-Ribose 1-phosphate in the cytosol. Purine-Nucleoside Phosphorylase (Inosine) (EC 2.4.2.1, 2.4.2.15), encoded by g.207237.CDS.2184 or g.207237.CDS.479.
- Deoxyinosine + phosphate <=> 2-Deoxy-D-ribose 1-phosphate + Hypoxanthine in the cytosol. Purine-Nucleoside Phosphorylase (Deoxyinosine) (EC 2.4.2.1, 2.4.2.4), encoded by g.207237.CDS.479 or g.207237.CDS.2184.
- 2-deoxyadenosine + phosphate <=> 2-Deoxy-D-ribose 1-phosphate + Adenine in the cytosol. Purine-Nucleoside Phosphorylase (Deoxyadenosine) (EC 2.4.2.1), encoded by g.207237.CDS.2184 or g.207237.CDS.479.
- Deoxyguanosine + phosphate <=> 2-Deoxy-D-ribose 1-phosphate + Guanine in the cytosol. Purine-Nucleoside Phosphorylase (Deoxyguanosine) (EC 2.4.2.1, 2.4.2.4), encoded by g.207237.CDS.479 or g.207237.CDS.2184.
- Guanine + H2O + H+ => Ammonium + Xanthine in the cytosol. Guanine Deaminase (EC 3.5.4.3), encoded by g.207237.CDS.1612.
- 5-Phospho-alpha-D-ribose 1-diphosphate + Xanthine => Diphosphate + Xanthosine 5-phosphate in the cytosol. xanthine phosphoribosyltransferase (EC 2.4.2.22, 2.4.2.8), encoded by g.207237.CDS.1785 or g.207237.CDS.934.
- Guanosine + phosphate <=> Guanine + alpha-D-Ribose 1-phosphate in the cytosol. Purine-Nucleoside Phosphorylase (Guanosine) (EC 2.4.2.1, 2.4.2.15), encoded by g.207237.CDS.2184 or g.207237.CDS.479.
- H2O + Ureidoglycine <=> Ammonium + (-)-Ureidoglycolate in the cytosol. Ureidoglycine aminohydrolase, encoded by g.207237.CDS.604.

Genes: g.207237.CDS.806, g.207237.CDS.1612, g.207237.CDS.1868, g.207237.CDS.1556, g.207237.CDS.1417, g.207237.CDS.2184, g.207237.CDS.479, g.207237.CDS.604, g.207237.CDS.1785, g.207237.CDS.934